Path2Models BMID000000140276: Pyrimidine metabolism
Organism: Parabacteroides distasonis (strain ATCC 8503 / DSM 20701 / NCTC 11152)
77 reactions and 72 genes.
The model assigns no subsystems; reactions are grouped by the KEGG pathway of their KEGG reaction, so a group may be only a fragment of its pathway. Arrows are two-way because the pipeline did not curate directions.

- UDP + ADP <=> ATP + UMP(2-) in the intracellular. ATP:UMP phosphotransferase (EC 2.7.4.14, 2.7.4.22, 2.7.4.25, 2.7.4.4), encoded by BDI_3371 or BDI_3739 or MetaCyc_GCNH_3365_MONOMER or MetaCyc_GCNH_3733_MONOMER.
- uracil + 5-phosphoribosyl diphosphate <=> diphosphate(3-) + UMP(2-) in the intracellular. UMP:diphosphate phospho-alpha-D-ribosyltransferase (EC 2.4.2.9), encoded by BDI_1151 or MetaCyc_GCNH_1149_MONOMER.
- orotate + 5-phosphoribosyl diphosphate <=> diphosphate(3-) + orotidine 5'-phosphate(3-) in the intracellular. Orotidine-5'-phosphate:diphosphate phospho-alpha-D-ribosyl-transferase (EC 2.4.2.10), encoded by BDI_3691 or MetaCyc_GCNH_3685_MONOMER.
- H(+) + orotidine 5'-phosphate(3-) <=> CO(2) + UMP(2-) in the intracellular. orotidine-5'-phosphate carboxy-lyase (UMP-forming) (EC 4.1.1.23), encoded by BDI_2103 or MetaCyc_GCNH_2097_MONOMER.
- 2 H(+) + H2O + N-carbamoyl-beta-alaninate <=> CO(2) + beta-alanine zwitterion + NH4(+) in the intracellular. N-Carbamoyl-beta-alanine amidohydrolase (EC 3.5.1.6), encoded by MetaCyc_GCNH_1173_MONOMER.
- 2 H(+) + CTP(3-) + ADP + phosphate <=> UTP (3-) + NH4(+) + ATP in the intracellular. UTP:ammonia ligase (ADP-forming) (EC 6.3.4.2), encoded by BDI_0519.
- H(+) + H2O + cytidine <=> NH4(+) + uridine in the intracellular. Cytidine aminohydrolase (EC 3.5.4.5), encoded by BDI_2098 or MetaCyc_GCNH_2092_MONOMER.
- H(+) + H2O + dCMP(2-) <=> NH4(+) + dUMP in the intracellular. dCMP aminohydrolase (EC 3.5.4.12, 3.5.4.14), encoded by BDI_0206 or MetaCyc_GCNH_206_MONOMER.
- H2O + dUTP(3-) <=> H(+) + diphosphate(3-) + dUMP in the intracellular. dUTP nucleotidohydrolase (EC 3.6.1.19, 3.6.1.23), encoded by BDI_3174 or BDI_3010 or BDI_3792 or MetaCyc_GCNH_3168_MONOMER.
- H(+) + dUMP + ADP <=> ATP + 2'-deoxyuridine in the intracellular. ATP:deoxyuridine 5'-phosphotransferase (EC 2.7.1.21, 2.7.1.76), encoded by BDI_0707 or MetaCyc_GCNH_706_MONOMER.
- H(+) + H2O + 2'-deoxycytidine <=> NH4(+) + 2'-deoxyuridine in the intracellular. Deoxycytidine aminohydrolase (EC 3.5.4.14, 3.5.4.5), encoded by BDI_2098.
- 2'-deoxyuridine + phosphate <=> uracil + 2-deoxy-alpha-D-ribose 1-phosphate(2-) in the intracellular. deoxyuridine:orthophosphate 2-deoxy-D-ribosyltransferase (EC 2.4.2.1, 2.4.2.2, 2.4.2.23, 2.4.2.4), encoded by BDI_1085.
- thymidine + phosphate <=> thymine + 2-deoxy-alpha-D-ribose 1-phosphate(2-) in the intracellular. thymidine:phosphate deoxy-alpha-D-ribosyltransferase (EC 2.4.2.2, 2.4.2.4), no gene assigned.
- H(+) + NADH(2-) + thymine <=> 5,6-dihydrothymine + NAD(+) in the intracellular. 5,6-Dihydrothymine:NAD+ oxidoreductase (EC 1.3.1.1), encoded by MetaCyc_GCNH_1168_MONOMER.
- H2O + 5,6-dihydrothymine <=> H(+) + 3-ureido-isobutyrate in the intracellular. 5,6-Dihydrothymine amidohydrolase (EC 3.5.2.2), encoded by MetaCyc_GCNH_1299_MONOMER.
- H(+) + thymine + NADPH <=> NADP(+) + 5,6-dihydrothymine in the intracellular. 5,6-Dihydrothymine:NADP+ oxidoreductase (EC 1.3.1.2), encoded by MetaCyc_GCNH_1168_MONOMER.
- H(+) + thioredoxin disulfide + NADPH <=> thioredoxin + NADP(+) in the intracellular. NADPH:oxidized-thioredoxin oxidoreductase (EC 1.6.4.5, 1.8.1.9), encoded by BDI_0401 or MetaCyc_GCNH_401_MONOMER.
- H(+) + uracil + NADPH <=> NADP(+) + 5,6-dihydrouracil in the intracellular. 5,6-Dihydrouracil:NADP+ oxidoreductase (EC 1.3.1.1, 1.3.1.2), no gene assigned.
- H(+) + NADH(2-) + uracil <=> 5,6-dihydrouracil + NAD(+) in the intracellular. 5,6-Dihydrouracil:NAD+ oxidoreductase (EC 1.3.1.1), encoded by MetaCyc_GCNH_1168_MONOMER.
- H2O + 5,6-dihydrouracil <=> H(+) + N-carbamoyl-beta-alaninate in the intracellular. 5,6-Dihydrouracil amidohydrolase (EC 3.5.2.2), encoded by MetaCyc_GCNH_1299_MONOMER.
- H(+) + NADH(2-) + orotate <=> (S)-dihydroorotate + NAD(+) in the intracellular. (S)-dihydroorotate:NAD+ oxidoreductase (EC 1.3.1.14, 1.3.3.2, 1.3.99.11), encoded by BDI_0543 or BDI_1112 or MetaCyc_GCNH_1110_MONOMER or MetaCyc_GCNH_1111_MONOMER.
- H2O + (S)-dihydroorotate <=> H(+) + N-carbamoyl-L-aspartate(2-) in the intracellular. (S)-dihydroorotate amidohydrolase (EC 3.5.2.3), encoded by BDI_1301 or MetaCyc_GCNH_1299_MONOMER.
- H(+) + N-carbamoyl-L-aspartate(2-) + phosphate <=> carbamoyl phosphate(2-) + L-aspartate(1-) in the intracellular. carbamoyl-phosphate:L-aspartate carbamoyltransferase (EC 2.1.3.2), encoded by BDI_0840 or BDI_0841 or MetaCyc_GCNH_839_MONOMER or MetaCyc_GCNH_840_MONOMER.
- H2O + 2 ATP + L-glutamine zwitterion + bicarbonate <=> 2 H(+) + carbamoyl phosphate(2-) + 2 ADP + L-glutamate + phosphate in the intracellular. hydrogen-carbonate:L-glutamine amido-ligase (ADP-forming, carbamate-phosphorylating) (EC 6.3.5.5), encoded by BDI_0431 or BDI_0579 or BDI_0580 or BDI_3425 or MetaCyc_GCNH_3419_MONOMER or MetaCyc_GCNH_431_MONOMER or MetaCyc_GCNH_579_MONOMER.
- 2 H(+) + CTP(3-) + ADP + L-glutamate + phosphate <=> UTP (3-) + H2O + ATP + L-glutamine zwitterion in the intracellular. UTP:L-glutamine amido-ligase (ADP-forming) (EC 6.3.4.2), encoded by BDI_0519 or MetaCyc_GCNH_519_MONOMER.
- diphosphate(3-) + A 3'-phosphopolynucleotide <=> UTP (3-) + A 3'-phosphopolynucleotide in the intracellular. UTP:RNA uridylyltransferase (EC 2.7.7.48, 2.7.7.52, 2.7.7.6), encoded by BDI_2263 or BDI_2264 or BDI_2354.
- UDP + A 3'-phosphopolynucleotide <=> A 3'-phosphopolynucleotide + phosphate in the intracellular. polyribonucleotide:phosphate uridylyltransferase (EC 2.7.7.8), encoded by BDI_2760.
- A 3'-phosphopolynucleotide + CTP(3-) <=> diphosphate(3-) + A 3'-phosphopolynucleotide in the intracellular. CTP:RNA cytidylyltransferase (DNA-directed) (EC 2.7.7.48, 2.7.7.6), encoded by BDI_2263 or BDI_2264 or BDI_2354.
- CDP + A 3'-phosphopolynucleotide <=> A 3'-phosphopolynucleotide + phosphate in the intracellular. polyribonucleotide:phosphate cytidylyltransferase (EC 2.7.7.8), encoded by BDI_2760.
- diphosphate(3-) + DNA <=> dCTP(3-) + DNA in the intracellular. Deoxycytidine triphosphate:DNA deoxynucleotidyltransferase (DNA-directed) (EC 2.7.7.7), encoded by BDI_0694 or BDI_0695 or BDI_0810 or BDI_1115 or BDI_1778 or BDI_2088 or BDI_2719 or BDI_2972 or BDI_3484.
- 2 H(+) + dCDP + UMP(2-) <=> uridine + dCTP(3-) in the intracellular. dCTP:uridine 5'-phosphotransferase (EC 2.7.1.48), encoded by BDI_0815 or BDI_3155.
- 2 H(+) + CMP + dCDP <=> cytidine + dCTP(3-) in the intracellular. dCTP:cytidine 5'-phosphotransferase (EC 2.7.1.48), encoded by BDI_0815 or BDI_3155.
- H(+) + CMP + ADP <=> ATP + cytidine in the intracellular. ATP:cytidine 5'-phosphotransferase (EC 2.7.1.-, 2.7.1.48, 2.7.1.76), encoded by BDI_0815 or BDI_3155.
- 2 H(+) + UDP + CMP <=> UTP (3-) + cytidine in the intracellular. UTP:cytidine 5'-phosphotransferase (EC 2.7.1.48), encoded by BDI_0815 or BDI_3155.
- H(+) + cytidine + GTP <=> H(+) + GDP(2-) + CMP in the intracellular. GTP:cytidine 5'-phosphotransferase (EC 2.7.1.-, 2.7.1.48), encoded by BDI_0815 or BDI_3155.
- H(+) + uridine + GTP <=> H(+) + GDP(2-) + UMP(2-) in the intracellular. GTP:uridine 5'-phosphotransferase (EC 2.7.1.48), encoded by BDI_0815 or BDI_3155 or MetaCyc_GCNH_3149_MONOMER or MetaCyc_GCNH_814_MONOMER.
- H(+) + ADP + UMP(2-) <=> uridine + ATP in the intracellular. ATP:uridine 5'-phosphotransferase (EC 2.7.1.48), encoded by BDI_0815 or BDI_3155 or MetaCyc_GCNH_3149_MONOMER or MetaCyc_GCNH_814_MONOMER.
- 2 H(+) + UDP + UMP(2-) <=> UTP (3-) + uridine in the intracellular. UTP:uridine 5'-phosphotransferase (EC 2.7.1.48), encoded by BDI_0815 or BDI_3155.
- 2 H(+) + UMP(2-) + IDP <=> uridine + ITP(3-) in the intracellular. ITP:uridine 5'-phosphotransferase (EC 2.7.1.48), encoded by BDI_0815 or BDI_3155.
- 2 H(+) + CMP + IDP <=> cytidine + ITP(3-) in the intracellular. ITP:cytidine 5'-phosphotransferase (EC 2.7.1.48), encoded by BDI_0815 or BDI_3155.
- H(+) + CMP + dADP <=> dATP + cytidine in the intracellular. dATP:cytidine 5'-phosphotransferase (EC 2.7.1.48), encoded by BDI_0815 or BDI_3155.
- 2 H(+) + CMP + dGDP <=> cytidine + dGTP(3-) in the intracellular. dGTP:cytidine 5'-phosphotransferase (EC 2.7.1.48), encoded by BDI_0815 or BDI_3155.
- 2 H(+) + dTDP + CMP <=> cytidine + dTTP(3-) in the intracellular. dTTP:cytidine 5'-phosphotransferase (EC 2.7.1.48), encoded by BDI_0815 or BDI_3155.
- 2 H(+) + CMP + dUDP <=> cytidine + dUTP(3-) in the intracellular. dUTP:cytidine 5'-phosphotransferase (EC 2.7.1.48), encoded by BDI_0815 or BDI_3155.
- H2O + CMP <=> cytidine + phosphate in the intracellular. Cytidine-5'-monophosphate phosphohydrolase (EC 3.1.3.1, 3.1.3.2, 3.1.3.5), encoded by BDI_2635.
- 2 H(+) + dUDP + UMP(2-) <=> uridine + dUTP(3-) in the intracellular. dUTP:uridine 5'-phosphotransferase (EC 2.7.1.48), encoded by BDI_0815 or BDI_3155.
- thioredoxin disulfide + H2O + dUTP(3-) <=> UTP (3-) + thioredoxin in the intracellular. 2'-Deoxyuridine 5'-triphosphate:oxydized-thioredoxin 2'-oxidoreductase (EC 1.17.4.2), encoded by BDI_3407.
- thioredoxin + UDP <=> thioredoxin disulfide + H2O + dUDP in the intracellular. 2'-Deoxyuridine 5'-diphosphate:oxidized-thioredoxin 2'-oxidoreductase (EC 1.17.4.1), encoded by BDI_0002.
- H(+) + ATP + dUDP <=> dUTP(3-) + ADP in the intracellular. ATP:dUDP phosphotransferase (EC 2.7.4.6), encoded by BDI_1575 or MetaCyc_GCNH_1573_MONOMER.
- H(+) + H2O + dCTP(3-) <=> NH4(+) + dUTP(3-) in the intracellular. dCTP aminohydrolase (EC 3.5.4.13, 3.5.4.14), encoded by MetaCyc_GCNH_3168_MONOMER.
- H(+) + H2O + cytosine <=> NH4(+) + uracil in the intracellular. Cytosine aminohydrolase (EC 3.5.4.1), encoded by MetaCyc_GCNH_2561_MONOMER.
- uridine + phosphate <=> uracil + alpha-D-ribose 1-phosphate(2-) in the intracellular. Uridine:phosphate alpha-D-ribosyltransferase (EC 2.4.2.2, 2.4.2.3), encoded by BDI_2117.
- thioredoxin + CTP(3-) <=> thioredoxin disulfide + H2O + dCTP(3-) in the intracellular. 2'-Deoxyuridine 5'-triphosphate:oxydized-thioredoxin 2'-oxidoreductase (EC 1.17.4.2), encoded by BDI_3407.
- H(+) + ATP + dCDP <=> dCTP(3-) + ADP in the intracellular. ATP:dCDP phosphotransferase (EC 2.7.4.6), encoded by BDI_1575 or MetaCyc_GCNH_1573_MONOMER.
- thioredoxin + CDP <=> thioredoxin disulfide + H2O + dCDP in the intracellular. 2'-Deoxycytidine diphosphate:oxidized-thioredoxin 2'-oxidoreductase (EC 1.17.4.1), encoded by BDI_0002.
- dCDP + ADP <=> dCMP(2-) + ATP in the intracellular. ATP:dCMP phosphotransferase (EC 2.7.4.14, 2.7.4.25, 2.7.4.-), encoded by BDI_3739 or MetaCyc_GCNH_3733_MONOMER.
- H2O + dCMP(2-) <=> 2'-deoxycytidine + phosphate in the intracellular. 2'-Deoxycytidine 5'-monophosphate phosphohydrolase (EC 3.1.3.-, 3.1.3.5), encoded by BDI_2635.
- H2O + dCDP <=> H(+) + dCMP(2-) + phosphate in the intracellular. dCDP nucleotidohydrolase (EC 3.6.1.12, 3.6.1.15, 3.6.1.19, 3.6.1.6, 3.6.1.9), encoded by BDI_3739.
- H(+) + UDP + ATP <=> UTP (3-) + ADP in the intracellular. ATP:UDP phosphotransferase (EC 2.7.4.6), encoded by BDI_1575 or MetaCyc_GCNH_1573_MONOMER.
- H(+) + diphosphate(3-) + UMP(2-) <=> UTP (3-) + H2O in the intracellular. Uridine triphosphate pyrophosphohydrolase (EC 3.1.3.31, 3.1.4.1, 3.6.1.19, 3.6.1.23, 3.6.1.8, 3.6.1.9), encoded by BDI_3010 or BDI_3792.
- H(+) + dADP + UMP(2-) <=> dATP + uridine in the intracellular. dATP:uridine 5'-phosphotransferase (EC 2.7.1.48), encoded by BDI_0815 or BDI_3155.
- 2 H(+) + dGDP + UMP(2-) <=> uridine + dGTP(3-) in the intracellular. dGTP:uridine 5'-phosphotransferase (EC 2.7.1.48), encoded by BDI_0815 or BDI_3155.
- 2 H(+) + dTDP + UMP(2-) <=> uridine + dTTP(3-) in the intracellular. dTTP:uridine 5'-phosphotransferase (EC 2.7.1.48), encoded by BDI_0815 or BDI_3155.
- diphosphate(3-) + DNA <=> dTTP(3-) + DNA in the intracellular. deoxythymidine triphosphate:DNA deoxynucleotidyltransferase (DNA-directed) (EC 2.7.7.7), encoded by BDI_0694 or BDI_0695 or BDI_0810 or BDI_1115 or BDI_1778 or BDI_2088 or BDI_2719 or BDI_2972 or BDI_3484.
- H(+) + dTDP + ATP <=> dTTP(3-) + ADP in the intracellular. ATP:dTDP phosphotransferase (EC 2.7.4.6), encoded by BDI_1575.
- H2O + UMP(2-) <=> uridine + phosphate in the intracellular. Uridine 5'-monophosphate phosphohydrolase (EC 3.1.3.1, 3.1.3.2, 3.1.3.25, 3.1.3.31, 3.1.3.5, 3.1.4.16), encoded by BDI_2635.
- orotate + succinate(2-) <=> (S)-dihydroorotate + fumarate(2-) in the intracellular. (S)-dihydroorotate:fumarate oxidoreductase (EC 1.3.98.1), encoded by BDI_0543 or BDI_1112 or MetaCyc_GCNH_543_MONOMER.
- orotate + a quinol <=> a quinone + (S)-dihydroorotate in the intracellular. (S)-dihydroorotate:quinone oxidoreductase (EC 1.3.5.2), encoded by BDI_0543 or BDI_1112.
- (6R)-5,10-methylenetetrahydrofolate + dUMP <=> dTMP + dihydrofolate(2-) in the intracellular. 5,10-Methylenetetrahydrofolate:dUMP C-methyltransferase (EC 2.1.1.45), encoded by BDI_3749 or MetaCyc_GCNH_3743_MONOMER.
- H2O + dTMP <=> thymidine + phosphate in the intracellular. Thymidylate 5'-phosphohydrolase (EC 3.1.3.35, 3.1.3.5), encoded by BDI_2635.
- H(+) + dTMP + ADP <=> ATP + thymidine in the intracellular. ATP:thymidine 5'-phosphotransferase (EC 2.7.1.21), encoded by BDI_0707 or MetaCyc_GCNH_706_MONOMER.
- dTDP + ADP <=> dTMP + ATP in the intracellular. ATP:dTMP phosphotransferase (EC 2.7.4.12, 2.7.4.9), no gene assigned.
- H2O + 2',3'-cyclic UMP <=> H(+) + 3'-UMP in the intracellular. 2',3'-Cyclic UMP 3'-nucleotidohydrolase (EC 3.1.4.16), encoded by BDI_1795.
- H2O + 2',3'-cyclic CMP <=> H(+) + 3'-CMP in the intracellular. 2',3'-Cyclic CMP 3'-nucleotidohydrolase (EC 3.1.4.16), encoded by BDI_1795.
- H(+) + CDP + ATP <=> CTP(3-) + ADP in the intracellular. ATP:CDP phosphotransferase (EC 2.7.4.3, 2.7.4.6), encoded by BDI_1575 or MetaCyc_GCNH_1573_MONOMER.
- H2O + CTP(3-) <=> H(+) + CDP + phosphate in the intracellular. CTP phosphohydrolase (EC 3.1.3.2, 3.1.3.8, 3.1.4.16, 3.1.4.37, 3.6.1.15, 3.6.1.28, 3.6.1.3, 3.6.1.5, 3.6.1.6, 3.6.1.9, 3.6.3.44, 3.6.4.1, 3.6.4.12, 3.6.4.13, 3.6.4.2, 3.6.4.8, 3.6.4.9), no gene assigned.
- CDP + ADP <=> ATP + CMP in the intracellular. ATP:CMP phosphotransferase (EC 2.7.4.14, 2.7.4.25, 2.7.4.3), encoded by BDI_3739 or MetaCyc_GCNH_3733_MONOMER.

Genes: BDI_0002, BDI_3371, BDI_3739, MetaCyc_GCNH_3365_MONOMER, MetaCyc_GCNH_3733_MONOMER, BDI_0431, BDI_0579, BDI_0580, BDI_3425, MetaCyc_GCNH_3419_MONOMER, MetaCyc_GCNH_431_MONOMER, MetaCyc_GCNH_579_MONOMER, BDI_0840, BDI_0841, MetaCyc_GCNH_839_MONOMER, MetaCyc_GCNH_840_MONOMER, BDI_1301, MetaCyc_GCNH_1299_MONOMER, BDI_0543, BDI_1112, MetaCyc_GCNH_543_MONOMER, BDI_3691, MetaCyc_GCNH_3685_MONOMER, BDI_2760, BDI_2263, BDI_2264, BDI_2354, BDI_1575, MetaCyc_GCNH_1573_MONOMER, BDI_0519, MetaCyc_GCNH_519_MONOMER, BDI_1151, MetaCyc_GCNH_1149_MONOMER, BDI_0815, BDI_3155, MetaCyc_GCNH_3149_MONOMER, MetaCyc_GCNH_814_MONOMER, BDI_2635, BDI_2117, BDI_2098, MetaCyc_GCNH_2092_MONOMER, BDI_0401, MetaCyc_GCNH_401_MONOMER, BDI_3407, BDI_0694, BDI_0695, BDI_0810, BDI_1115, BDI_1778, BDI_2088, BDI_2719, BDI_2972, BDI_3484, BDI_0206, MetaCyc_GCNH_206_MONOMER, BDI_3174, BDI_3010, BDI_3792, MetaCyc_GCNH_3168_MONOMER, BDI_0707, MetaCyc_GCNH_706_MONOMER, BDI_1085, BDI_3749, MetaCyc_GCNH_3743_MONOMER, BDI_2103, MetaCyc_GCNH_2097_MONOMER, BDI_1795, MetaCyc_GCNH_1110_MONOMER, MetaCyc_GCNH_1111_MONOMER, MetaCyc_GCNH_1168_MONOMER, MetaCyc_GCNH_1173_MONOMER, MetaCyc_GCNH_2561_MONOMER